1262832.0 (lanl/friendlyNets): Fatty acid biosynthesis
Organism: Clostridium sp. CAG:7
24 reactions and 13 genes.
The model file names no subsystems; reactions are grouped by the subsystem or pathway that their identifiers have in BiGG, VMH, KEGG or MetaCyc, so a group may be only a fragment of its pathway.

- (R)-3-Hydroxyoctanoyl-[acyl-carrier protein] <-> (2E)-Octenoyl-[acp] + H2O in the cytosol. (3R)-3-Hydroxybutanoyl-[acyl-carrier-protein] hydro-lyase (EC 2.3.1.85, 2.3.1.86, 4.2.1.58), encoded by CCY44762.1.
- (R)-3-Hydroxybutanoyl-[acyl-carrier protein] <-> But-2-enoyl-[acyl-carrier protein] + H2O in the cytosol. (3R)-3-Hydroxybutanoyl-[acyl-carrier-protein] hydro-lyase (EC 4.2.1.58), encoded by CCY44762.1.
- HMA <-> (2E)-Tetradecenoyl-[acp] + H2O in the cytosol. (3R)-3-Hydroxypalmitoyl-[acyl-carrier-protein] hydro-lyase (EC 2.3.1.85, 2.3.1.86, 4.2.1.59), encoded by CCY44762.1.
- R-3-hydroxypalmitoyl-acyl-carrierprotein- + NADP <-> 3-oxohexadecanoyl-acp + NADPH in the cytosol. (3R)-3-Hydroxypalmitoyl-[acyl-carrier-protein]:NADP+ oxidoreductase (EC 1.1.1.100, 2.3.1.85, 2.3.1.86), encoded by CCY44759.1.
- D-3-Hydroxydodecanoyl-[acp] + NADP <-> NADPH + 3-oxododecanoyl-acp in the cytosol. (3R)-3-Hydroxydodecanoyl-[acyl-carrier-protein]:NADP+ oxidoreductase (EC 1.1.1.100, 2.3.1.85, 2.3.1.86), encoded by CCY44759.1.
- (R)-3-Hydroxydecanoyl-[acyl-carrier protein] + NADP <-> 3-oxodecanoyl-acp + NADPH + H+ in the cytosol. (3R)-3-Hydroxydecanoyl-[acyl-carrier-protein]:NADP+ oxidoreductase (EC 1.1.1.100, 2.3.1.85, 2.3.1.86), encoded by CCY44759.1.
- D-3-Hydroxyhexanoyl-[acp] + NADP <-> NADPH + 3-Oxohexanoyl-[acp] in the cytosol. (3R)-3-Hydroxyhexanoyl-[acyl-carrier-protein]:NADP+ oxidoreductase (EC 1.1.1.100, 2.3.1.85, 2.3.1.86), encoded by CCY44759.1.
- D-3-Hydroxyhexanoyl-[acp] <-> (2E)-Hexenoyl-[acp] + H2O in the cytosol. (3R)-3-Hydroxybutanoyl-[acyl-carrier-protein] hydro-lyase (EC 2.3.1.85, 2.3.1.86, 4.2.1.58), encoded by CCY44762.1.
- NADP + (R)-3-Hydroxybutanoyl-[acyl-carrier protein] <-> NADPH + Acetoacetyl-ACP in the cytosol. (3R)-3-Hydroxybutanoyl-[acyl-carrier protein]:NADP+ oxidoreductase (EC 1.1.1.100, 2.3.1.85, 2.3.1.86), encoded by CCY44759.1.
- Palmitate + ATP + CoA -> Palmitoyl-CoA + PPi + AMP + H+ in the cytosol. Palmitate:CoA ligase (AMP-forming) (EC 6.2.1.3), encoded by CCY43331.1 or CCY40510.1 or CCY43486.1.
- NADP + HMA <-> NADPH + 3-oxotetradecanoyl-acp in the cytosol. (3R)-3-Hydroxytetradecanoyl-[acyl-carrier-protein]:NADP+ oxidoreductase (EC 1.1.1.100, 2.3.1.85, 2.3.1.86), encoded by CCY44759.1.
- D-3-Hydroxydodecanoyl-[acp] <-> (2E)-Dodecenoyl-[acp] + H2O in the cytosol. (3R)-3-Hydroxybutanoyl-[acyl-carrier-protein] hydro-lyase (EC 2.3.1.85, 2.3.1.86, 4.2.1.58), encoded by CCY44762.1.
- ATP + Acetyl-CoA + H2CO3 -> ADP + Phosphate + H+ + Malonyl-CoA in the cytosol. Acetyl-CoA:carbon-dioxide ligase (ADP-forming) (EC 6.4.1.2), encoded by CCY42859.1 or CCY44764.1 or CCY42862.1 or CCY42859.1.
- H+ + Malonyl-CoA + ACP <-> CoA + Malonyl-acyl-carrierprotein- in the cytosol. Malonyl-CoA:[acyl-carrier-protein] S-malonyltransferase (EC 2.3.1.39, 2.3.1.85, 2.3.1.86), encoded by CCY44758.1 or CCY44756.1 or CCY42019.1.
- Butyryl-ACP + Malonyl-acyl-carrierprotein- -> 3-Oxohexanoyl-[acp] + CO2 + ACP in the cytosol. butyryl-[acyl-carrier protein]:malonyl-[acyl-carrier-protein] C-acyltransferase (decarboxylating) (EC 2.3.1.179, 2.3.1.180, 2.3.1.41), encoded by CCY44760.1.
- Acetyl-CoA + ACP <-> CoA + Acetyl-ACP in the cytosol. acetyl-CoA:[acyl-carrier-protein] S-acetyltransferase (EC 2.3.1.179, 2.3.1.180, 2.3.1.38), encoded by CCY44756.1 or CCY42019.1.
- Acetyl-ACP + Malonyl-acyl-carrierprotein- -> CO2 + Acetoacetyl-ACP + ACP in the cytosol. Acyl-[acyl-carrier-protein]:malonyl-[acyl-carrier-protein] C-acyltransferase (decarboxylating) (EC 2.3.1.179, 2.3.1.180, 2.3.1.41), encoded by CCY44760.1.
- Hexanoyl-ACP + H+ + Malonyl-acyl-carrierprotein- -> 3-oxooctanoyl-acp + CO2 + ACP in the cytosol. hexanoyl-[acyl-carrier protein]:malonyl-[acyl-carrier-protein] C-acyltransferase (decarboxylating) (EC 2.3.1.179, 2.3.1.180, 2.3.1.41), encoded by CCY44760.1.
- NADP + (R)-3-Hydroxyoctanoyl-[acyl-carrier protein] <-> NADPH + H+ + 3-oxooctanoyl-acp in the cytosol. (3R)-3-Hydroxyoctanoyl-[acyl-carrier-protein]:NADP+ oxidoreductase (EC 1.1.1.100, 2.3.1.85, 2.3.1.86), encoded by CCY44759.1.
- Acetyl-CoA + Malonyl-acyl-carrierprotein- -> Acetoacetyl-ACP + CoA + CO2 in the cytosol. FabH (EC 2.3.1.180), encoded by CCY44755.1.
- Decanoyl-ACP + Malonyl-acyl-carrierprotein- -> 3-oxododecanoyl-acp + CO2 + ACP in the cytosol. Decanoyl-[acyl-carrier protein]:malonyl-[acyl-carrier-protein] C-acyltransferase (decarboxylating) (EC 2.3.1.179, 2.3.1.180, 2.3.1.41), encoded by CCY44760.1.
- Dodecanoyl-ACP + Malonyl-acyl-carrierprotein- -> 3-oxotetradecanoyl-acp + CO2 + ACP in the cytosol. dodecanoyl-[acyl-carrier-protein]:malonyl-[acyl-carrier-protein] C-acyltransferase (decarboxylating) (EC 2.3.1.179, 2.3.1.180, 2.3.1.41), encoded by CCY44760.1.
- Myristoyl-ACP + Malonyl-acyl-carrierprotein- -> CO2 + 3-oxohexadecanoyl-acp + ACP in the cytosol. Tetradecanoyl-[acyl-carrier protein]:malonyl-[acyl-carrier-protein] C-acyltransferase (decarboxylating) (EC 2.3.1.179, 2.3.1.180, 2.3.1.41), encoded by CCY44760.1.
- Octanoyl-ACP + Malonyl-acyl-carrierprotein- -> CO2 + 3-oxodecanoyl-acp + ACP in the cytosol. Octanoyl-[acyl-carrier protein]:malonyl-[acyl-carrier-protein] C-acyltransferase (decarboxylating) (EC 2.3.1.179, 2.3.1.180, 2.3.1.41), encoded by CCY44760.1.

Genes: CCY44762.1, CCY44760.1, CCY44755.1, CCY44759.1, CCY44758.1, CCY44756.1, CCY42019.1, CCY43331.1, CCY40510.1, CCY43486.1, CCY42859.1, CCY44764.1, CCY42862.1